Pathway: Valine, leucine and isoleucine biosynthesis - Gardnerella vaginalis ATCC 14019
KEGG pathway gvg00290
Organism: Gardnerella vaginalis ATCC 14019 (Prokaryotes > Bacteria > Actinomycetota > Gardnerella)
Projected from a reference pathway through KEGG orthologs, so not all of it need apply to this organism.
Class: Metabolism > Amino acid metabolism

Reactions:
- Pyruvate => (S)-2-Acetolactate. (S)-2-Acetolactate + CO2 <=> 2 Pyruvate (R00226, EC 2.2.1.6). Catalysed by acetolactate synthase I/II/III large subunit: HMPREF0421_20896.
- 3-Methyl-2-oxobutanoic acid => L-Valine. L-Valine + 2-Oxoglutarate <=> 3-Methyl-2-oxobutanoic acid + L-Glutamate (R01214, EC 2.6.1.42). Catalysed by branched-chain amino acid aminotransferase: ilvE (HMPREF0421_20722).
- 2-Oxobutanoate => (S)-2-Aceto-2-hydroxybutanoate. Pyruvate + 2-Oxobutanoate <=> (S)-2-Aceto-2-hydroxybutanoate + CO2 (R08648, EC 2.2.1.6). Catalysed by acetolactate synthase I/II/III large subunit: HMPREF0421_20896.
- (S)-3-Methyl-2-oxopentanoic acid => L-Isoleucine. L-Isoleucine + 2-Oxoglutarate <=> (S)-3-Methyl-2-oxopentanoic acid + L-Glutamate (R02199, EC 2.6.1.42). Catalysed by branched-chain amino acid aminotransferase: ilvE.
- 3-Methyl-2-oxobutanoic acid <=> L-Valine. L-Valine + Pyruvate <=> 3-Methyl-2-oxobutanoic acid + L-Alanine (R01215, EC 2.6.1.66). Catalysed by alanine-synthesizing transaminase: HMPREF0421_20226, HMPREF0421_20798.
- L-Leucine <=> 4-Methyl-2-oxopentanoate. L-Leucine + 2-Oxoglutarate <=> 4-Methyl-2-oxopentanoate + L-Glutamate (R01090, EC 2.6.1.42). Catalysed by branched-chain amino acid aminotransferase: ilvE.
